Cofactor and Prosthetic Group Biosynthesis in an organism or community that the file does not name
Subsystem of ModelinRefCondition_mgdg182_9_12_c (bgoli/cbmpy-dev), a genome-scale metabolic model of an organism or community that the file does not name. It holds 67 reactions.
The model file names no subsystems; reactions are grouped by the subsystem or pathway that their identifiers have in BiGG, VMH, KEGG or MetaCyc, so a group may be only a fragment of its pathway.

1. thiamine kinase, EC 2.7.1.89
   ATP + Thiamin -> ADP + H+ + Thiamin monophosphate  (cytosol)

2. 4-amino-4-deoxychorismate synthase, EC 2.6.1.85
   L-Glutamine + chorismate -> L-Glutamate + 4-amino-4-deoxychorismate  (cytosol)

3. 4-aminobenzoate synthase, EC 4.1.3.38
   4-amino-4-deoxychorismate -> H+ + Pyruvate + 4-Aminobenzoate  (cytosol)

4. 1-deoxy-D-xylulose 5-phosphate synthase, EC 2.2.1.7
   H+ + Pyruvate + Glyceraldehyde 3-phosphate -> CO2 + 1-deoxy-D-xylulose 5-phosphate  (cytosol)

5. thiazole phosphate synthesis
   ATP + L-Cysteine + 1-deoxy-D-xylulose 5-phosphate + L-Tyrosine -> H+ + CO2 + H2O + Diphosphate + AMP + L-Alanine + 4-Hydroxy-benzyl alcohol + 4-Methyl-5-(2-phosphoethyl)-thiazole  (cytosol)

6. thiamine-phosphate diphosphorylase, EC 2.5.1.3
   H+ + 4-Methyl-5-(2-phosphoethyl)-thiazole + 2-Methyl-4-amino-5-hydroxymethylpyrimidine diphosphate -> Diphosphate + Thiamin monophosphate  (cytosol)

7. 8-amino-7-oxononanoate synthase, EC 2.3.1.47
   H+ + L-Alanine + Pimeloyl-CoA <-> CO2 + CoA + 8-Amino-7-oxononanoate  (cytosol)

8. Pyridoxine 5'-phosphate synthase
   NAD+ + 1-deoxy-D-xylulose 5-phosphate + O-Phospho-4-hydroxy-L-threonine -> H+ + NADH + CO2 + 2 H2O + Phosphate + Pyridoxine 5'-phosphate  (cytosol)

9. 1-deoxy-D-xylulose reductoisomerase, EC 1.1.1.267
   H+ + NADPH + 1-deoxy-D-xylulose 5-phosphate -> NADP+ + 2-C-methyl-D-erythritol 4-phosphate  (cytosol)

10. 2-C-methyl-D-erythritol 4-phosphate cytidylyltransferase, EC 2.7.7.60
   H+ + CTP + 2-C-methyl-D-erythritol 4-phosphate -> Diphosphate + 4-(cytidine 5'-diphospho)-2-C-methyl-D-erythritol  (cytosol)

11. 4-(cytidine 5'-diphospho)-2-C-methyl-D-erythritol kinase, EC 2.7.1.148
   ATP + 4-(cytidine 5'-diphospho)-2-C-methyl-D-erythritol -> ADP + H+ + 2-phospho-4-(cytidine 5'-diphospho)-2-C-methyl-D-erythritol  (cytosol)

12. 2-C-methyl-D-erythritol 2,4-cyclodiphosphate synthase, EC 4.6.1.12
   2-phospho-4-(cytidine 5'-diphospho)-2-C-methyl-D-erythritol -> CMP + 2-C-methyl-D-erythritol 2,4-cyclodiphosphate  (cytosol)

13. Glutamyl-tRNA synthetase, EC 6.1.1, 6.1.1.17, 6.1.1.24
   ATP + L-Glutamate + tRNA (Glu) -> Diphosphate + AMP + L-Glutamyl-tRNA(Glu)  (cytosol)

14. glutamyl-tRNA reductase, EC 1.2.1.70
   H+ + NADPH + L-Glutamyl-tRNA(Glu) -> NADP+ + L-Glutamate 1-semialdehyde + tRNA (Glu)  (cytosol)

15. gamma-glutamylcysteine synthetase, EC 6.3.2.2
   ATP + L-Glutamate + L-Cysteine -> ADP + H+ + Phosphate + gamma-L-Glutamyl-L-cysteine  (cytosol)

16. glutathione synthetase, EC 6.3.2.3
   ATP + Glycine + gamma-L-Glutamyl-L-cysteine -> ADP + H+ + Phosphate + Reduced glutathione  (cytosol)

17. dihydrofolate synthase, EC 6.3.2.12, 6.3.2.17
   ATP + L-Glutamate + Dihydropteroate -> ADP + H+ + Phosphate + 7,8-Dihydrofolate  (cytosol)

18. dihydrofolate reductase, EC 1.5.1.3
   H+ + NADPH + 7,8-Dihydrofolate <-> NADP+ + 5,6,7,8-Tetrahydrofolate  (cytosol)

19. aspartate 1-decarboxylase, EC 4.1.1.11, 4.1.1.15
   H+ + L-Aspartate -> CO2 + beta-Alanine  (cytosol)

20. pantothenate synthase, EC 6.3.2.1
   ATP + beta-Alanine + (R)-Pantoate -> H+ + Diphosphate + AMP + (R)-Pantothenate  (cytosol)

21. pantothenate kinase, EC 2.7.1.33
   ATP + (R)-Pantothenate -> ADP + H+ + D-4'-Phosphopantothenate  (cytosol)

22. dephospho-CoA kinase, EC 2.7.1.24
   ATP + Dephospho-CoA -> ADP + H+ + CoA  (cytosol)

23. isochorismate synthase, EC 5.4.4.2
   chorismate <-> Isochorismate  (cytosol)

24. 2-succinyl-6-hydroxy-2,4-cyclohexadiene 1-carboxylate synthase
   Isochorismate + Succinate semialdehyde-thiamin diphosphate anion -> Pyruvate + Thiamine diphosphate + 2-Succinyl-6-hydroxy-2,4-cyclohexadiene-1-carboxylate  (cytosol)

25. O-succinylbenzoate-CoA synthase, EC 4.2.1.113
   2-Succinyl-6-hydroxy-2,4-cyclohexadiene-1-carboxylate -> H2O + o-Succinylbenzoate  (cytosol)

26. o-succinylbenzoate-CoA ligase, EC 6.2.1.26
   ATP + CoA + o-Succinylbenzoate -> Diphosphate + AMP + O-Succinylbenzoyl-CoA  (cytosol)

27. naphthoate synthase, EC 4.1.3.36
   O-Succinylbenzoyl-CoA -> CoA + 1,4-Dihydroxy-2-naphthoate  (cytosol)

28. 2-oxoglutarate decarboxylase, EC 4.1.1.71
   H+ + 2-Oxoglutarate + Thiamine diphosphate -> CO2 + Succinate semialdehyde-thiamin diphosphate anion  (cytosol)

29. nicotinamide-nucleotide adenylyltransferase, EC 2.7.7.1, 2.7.7.18
   ATP + H+ + NMN -> NAD+ + Diphosphate  (cytosol)

30. Biotin synthase, EC 2.8.1.6
   S-Adenosyl-L-methionine + Dethiobiotin + Sulfur -> H+ + Biotin + 5'-Deoxyadenosine + L-Methionine  (cytosol)

31. isopentenyl-diphosphate D-isomerase, EC 5.3.3.2
   Isopentenyl diphosphate <-> Dimethylallyl diphosphate  (cytosol)

32. dimethylallyltranstransferase, EC 2.5.1.1
   Dimethylallyl diphosphate + Isopentenyl diphosphate -> Diphosphate + Geranyl diphosphate  (cytosol)

33. geranyltranstransferase, EC 2.5.1.10
   Isopentenyl diphosphate + Geranyl diphosphate -> Diphosphate + Farnesyl diphosphate  (cytosol)

34. Heme O synthase, EC 2.5.1.-
   H2O + Protoheme + Farnesyl diphosphate -> Diphosphate + Heme O  (cytosol)

35. Heme A synthase, EC 1.3
   H2O + Heme O -> 4 H+ + Heme A  (cytosol)

36. Adenosyl cobinamide phosphate guanyltransferase, EC 2.7.7.62
   H+ + Adenosyl cobinamide phosphate + GTP -> Adenosine-GDP-cobinamide + Diphosphate  (cytosol)

37. Adenosylcobalamin 5'-phosphate synthase, EC 2.7.8.26
   Adenosine-GDP-cobinamide + N1-(alpha-D-ribosyl)-5,6-dimethylbenzimidazole -> H+ + Adenosylcobalamin + GMP  (cytosol)

38. NAD nucleosidase, EC 3.2.2.5, 3.2.2.6, 3.5.1.-
   NAD+ + H2O -> H+ + ADPribose + Nicotinamide  (cytosol)

39. L-aspartate oxidase, EC 1.4.3.16
   O2 + L-Aspartate -> H+ + Hydrogen peroxide + Iminoaspartate  (cytosol)

40. quinolinate synthase, EC 2.5.1.72
   Iminoaspartate + Dihydroxyacetone phosphate -> 2 H2O + Phosphate + Quinolinate  (cytosol)

41. nicotinate-nucleotide diphosphorylase (carboxylating), EC 2.4.2.19
   2 H+ + 5-Phospho-alpha-D-ribose 1-diphosphate + Quinolinate -> CO2 + Diphosphate + Nicotinate D-ribonucleotide  (cytosol)

42. 5-amino-6-(5-phosphoribosylamino)uracil reductase, EC 1.1.1.193
   H+ + NADPH + 5-Amino-6-(5'-phosphoribosylamino)uracil -> NADP+ + 5-Amino-6-(5'-phosphoribitylamino)uracil  (cytosol)

43. pyrimidine phosphatase, EC 3.1.3.-, 3.1.3.104
   H2O + 5-Amino-6-(5'-phosphoribitylamino)uracil -> Phosphate + 4-(1-D-Ribitylamino)-5-aminouracil  (cytosol)

44. riboflavin synthase, EC 2.5.1.78, 2.5.1.9
   3,4-dihydroxy-2-butanone 4-phosphate + 4-(1-D-Ribitylamino)-5-aminouracil -> 2 H2O + Phosphate + 6,7-Dimethyl-8-(1-D-ribityl)lumazine  (cytosol)

45. riboflavin synthase(b), EC 2.5.1.9
   2 6,7-Dimethyl-8-(1-D-ribityl)lumazine -> Riboflavin + 4-(1-D-Ribitylamino)-5-aminouracil  (cytosol)

46. riboflavin kinase, EC 2.7.1.26
   ATP + Riboflavin -> ADP + H+ + FMN  (cytosol)

47. FMN adenylyltransferase, EC 2.7.7.2
   ATP + H+ + FMN -> Diphosphate + FAD  (cytosol)

48. 3,4-Dihydroxy-2-butanone-4-phosphate synthase, EC 4.1.99.12
   D-Ribulose 5-phosphate -> H+ + 3,4-dihydroxy-2-butanone 4-phosphate + Formate  (cytosol)

49. phosphopantothenoylcysteine decarboxylase, EC 4.1.1.36
   H+ + N-((R)-4-Phosphopantothenoyl)-L-cysteine -> CO2 + Pantetheine 4'-phosphate  (cytosol)

50. 3-methyl-2-oxobutanoate hydroxymethyltransferase, EC 2.1.2.11
   H2O + 3-Methyl-2-oxobutanoate + 5,10-Methylenetetrahydrofolate -> 5,6,7,8-Tetrahydrofolate + 2-Dehydropantoate  (cytosol)

51. 2-dehydropantoate 2-reductase, EC 1.1.1.169
   H+ + NADPH + 2-Dehydropantoate -> NADP+ + (R)-Pantoate  (cytosol)

52. porphobilinogen synthase, EC 4.2.1.24
   2 5-Amino-4-oxopentanoate -> H+ + 2 H2O + Porphobilinogen  (cytosol)

53. hydroxymethylbilane synthase, EC 2.5.1.61, 4.3.1.8
   H2O + 4 Porphobilinogen -> 4 Ammonium + Hydroxymethylbilane  (cytosol)

54. uroporphyrinogen-III synthase, EC 4.2.1.75
   Hydroxymethylbilane -> H2O + Uroporphyrinogen III  (cytosol)

55. uroporphyrinogen methyltransferase, EC 2.1.1.107
   2 S-Adenosyl-L-methionine + Uroporphyrinogen III -> H+ + 2 S-Adenosyl-L-homocysteine + dihydrosirohydrochlorin  (cytosol)

56. uroporphyrinogen decarboxylase (uroporphyrinogen III), EC 4.1.1.37
   4 H+ + Uroporphyrinogen III -> 4 CO2 + Coproporphyrinogen III  (cytosol)

57. coproporphyrinogen oxidase (O2 required), EC 1.3.3.3
   2 H+ + O2 + Coproporphyrinogen III -> 2 CO2 + 2 H2O + Protoporphyrinogen IX  (cytosol)

58. protoporphyrinogen oxidase (aerobic), EC 1.3.3.4
   1.5 O2 + Protoporphyrinogen IX -> 3 H2O + Protoporphyrin  (cytosol)

59. Ferrochelatase, EC 4.99.1.1
   Fe2+ + Protoporphyrin -> 2 H+ + Protoheme  (cytosol)

60. Oxygen Independent coproporphyrinogen-III oxidase, EC 1.3.98.3, 1.3.99.22
   2 S-Adenosyl-L-methionine + Coproporphyrinogen III -> 2 CO2 + 2 5'-Deoxyadenosine + 2 L-Methionine + Protoporphyrinogen IX  (cytosol)

61. pyridoxamine 5'-phosphate oxidase, EC 1.4.3.5
   O2 + H2O + Pyridoxamine 5'-phosphate -> Ammonium + Hydrogen peroxide + Pyridoxal 5'-phosphate  (cytosol)

62. Octaprenyl-hydroxybenzoate decarboxylase, EC 4.1.1.98
   H+ + 3-Octaprenyl-4-hydroxybenzoate -> CO2 + 2-Octaprenylphenol  (cytosol)

63. NAD kinase, EC 2.7.1.23
   ATP + NAD+ -> ADP + H+ + NADP+  (cytosol)

64. adenosylcobyric acid synthase (glutamine-hydrolysing), EC 6.3.5.10
   4 ATP + 4 H2O + Adenosyl cobyrinate diamide + 4 L-Glutamine -> 4 ADP + 4 H+ + 4 Phosphate + 4 L-Glutamate + Adenosyl cobyrinate hexaamide, Adenosylcobyric acid  (cytosol)

65. GTP cyclohydrolase I, EC 3.5.4.16
   H2O + GTP -> H+ + Formate + 2-Amino-4-hydroxy-6-(erythro-1,2,3-trihydroxypropyl)dihydropteridine triphosphate  (cytosol)

66. Dihydroneopterin triphosphate pyrophosphatase, EC 3.6.1.67
   H2O + 2-Amino-4-hydroxy-6-(erythro-1,2,3-trihydroxypropyl)dihydropteridine triphosphate -> H+ + Diphosphate + Dihydroneopterin monophosphate  (cytosol)

67. Dihydroneopterin monophosphate dephosphorylase, EC 3.6.1, 3.6.1.-
   H2O + Dihydroneopterin monophosphate -> Phosphate + Dihydroneopterin  (cytosol)